Path2Models BMID000000140343: Streptomycin biosynthesis
Organism: Haemophilus influenzae (strain PittGG)
2 reactions and 3 genes.
The model assigns no subsystems; reactions are grouped by the KEGG pathway of their KEGG reaction, so a group may be only a fragment of its pathway. Arrows are two-way because the pipeline did not curate directions.

1. 1D-myo-Inositol 3-phosphate phosphohydrolase, EC 3.1.3.25
   H2O + 1D-myo-inositol 3-phosphate(2-) <-> myo-inositol + phosphate  (intracellular)
   Genes: CGSHiGG_08250

2. dTDPglucose 4,6-hydro-lyase, EC 4.2.1.46
   H2O + dTDP-4-dehydro-6-deoxy-alpha-D-glucose <-> dTDP-alpha-D-glucose  (intracellular)
   Genes: CGSHiGG_07900 or MetaCyc_GJA4_1392_MONOMER